bin18.mdl (vicru93/Community-scale-metabolic-modelling-in-AD): Lysine biosynthesis
Organism: an organism or community that the file does not name
14 reactions and 16 genes.
The model file names no subsystems; reactions are grouped by the subsystem or pathway that their identifiers have in BiGG, VMH, KEGG or MetaCyc, so a group may be only a fragment of its pathway.

- Homocitrate ⇌ H2O + cis-Homoaconitate in the cytosol. 2-Hydroxybutane-1,2,4-tricarboxylate hydro-lyase (EC 4.2.1.114), encoded by bin18.fa_assembly.RAST.CDS.1322_mRNA and bin18.fa_assembly.RAST.CDS.1322.
- Homoisocitrate ⇌ H2O + cis-Homoaconitate in the cytosol. Homoisocitrate hydro-lyase (EC 4.2.1.36, 4.2.1.114), encoded by bin18.fa_assembly.RAST.CDS.1322_mRNA and bin18.fa_assembly.RAST.CDS.1322.
- Pyruvate + L-Aspartate4-semialdehyde → H2O + H+ + (2S,4S)-4-Hydroxy-2,3,4,5-tetrahydrodipicolinate in the cytosol. L-aspartate-4-semialdehyde hydro-lyase [adding pyruvate and cyclizing; (2S,4S)-4-hydroxy-2,3,4,5-tetrahydrodipicolinate-forming] (EC 4.3.3.7), encoded by bin18.fa_assembly.RAST.CDS.1504_mRNA and bin18.fa_assembly.RAST.CDS.1504.
- H2O + NADP + tetrahydrodipicolinate ⇌ NADPH + H+ + (2S,4S)-4-Hydroxy-2,3,4,5-tetrahydrodipicolinate in the cytosol. 2,3,4,5-tetrahydrodipicolinate:NADP+ 4-oxidoreductase, encoded by bin18.fa_assembly.RAST.CDS.1503_mRNA and bin18.fa_assembly.RAST.CDS.429 and bin18.fa_assembly.RAST.CDS.429_mRNA and bin18.fa_assembly.RAST.CDS.1503.
- H2O + NAD + tetrahydrodipicolinate ⇌ NADH + H+ + (2S,4S)-4-Hydroxy-2,3,4,5-tetrahydrodipicolinate in the cytosol. 2,3,4,5-tetrahydrodipicolinate:NAD+ 4-oxidoreductase (EC 1.17.1.8), encoded by bin18.fa_assembly.RAST.CDS.1503_mRNA and bin18.fa_assembly.RAST.CDS.429 and bin18.fa_assembly.RAST.CDS.429_mRNA and bin18.fa_assembly.RAST.CDS.1503.
- L-2-Amino-6-oxopimelate → H2O + H+ + tetrahydrodipicolinate in the cytosol. rxn03012 (EC 3.5.99.-), no gene assigned.
- NADP + tetrahydrodipicolinate ⇌ NADPH + H+ + Dihydrodipicolinate in the cytosol. 2,3,4,5-Tetrahydrodipicolinate:NADP+ oxidoreductase (EC 1.3.1.26), encoded by bin18.fa_assembly.RAST.CDS.1503_mRNA and bin18.fa_assembly.RAST.CDS.429 and bin18.fa_assembly.RAST.CDS.429_mRNA and bin18.fa_assembly.RAST.CDS.1503.
- H2O + Acetyl-CoA + tetrahydrodipicolinate → CoA + L-2-Acetamido-6-oxopimelate in the cytosol. Acetyl-CoA:L-2,3,4,5-tetrahydrodipicolinate N2-acetyltransferase (EC 2.3.1.89), no gene assigned.
- L-2-Acetamido-6-oxopimelate + L-Glutamate → 2-Oxoglutarate + N-acetyl-LL-2,6-diaminopimelate in the cytosol. Acetyl-L,L-diaminopimelate aminotransferase (EC 2.6.1.-), no gene assigned.
- 2-Oxoglutarate + LL-2,6-Diaminopimelate → H2O + L-Glutamate + H+ + tetrahydrodipicolinate in the cytosol. LL-2,6-diaminoheptanedioate:2-oxoglutarate aminotransferase (EC 2.6.1.83), encoded by bin18.fa_assembly.RAST.CDS.1587 and bin18.fa_assembly.RAST.CDS.1587_mRNA.
- L-2-Aminoadipate + 2-Oxoglutarate → L-Glutamate + 2-Oxoadipate in the cytosol. L-2-Aminoadipate:2-oxoglutarate aminotransferase (EC 2.6.1.39), no gene assigned.
- H2O + N-acetyl-LL-2,6-diaminopimelate ⇌ Acetate + LL-2,6-Diaminopimelate in the cytosol. N6-Acetyl-LL-2,6-diaminoheptanedioate amidohydrolase (EC 3.5.1.47), encoded by bin18.fa_assembly.RAST.CDS.1717 and bin18.fa_assembly.RAST.CDS.1717_mRNA.
- LL-2,6-Diaminopimelate ⇌ meso-2,6-Diaminopimelate in the cytosol. LL-2,6-Diaminoheptanedioate 2-epimerase (EC 5.1.1.7), encoded by bin18.fa_assembly.RAST.CDS.1829 and bin18.fa_assembly.RAST.CDS.1829_mRNA.
- H+ + meso-2,6-Diaminopimelate → CO2 + L-Lysine in the cytosol. meso-2,6-diaminoheptanedioate carboxy-lyase (L-lysine-forming) (EC 4.1.1.20), encoded by bin18.fa_assembly.RAST.CDS.1828_mRNA and bin18.fa_assembly.RAST.CDS.1828.

Genes: bin18.fa_assembly.RAST.CDS.1829, bin18.fa_assembly.RAST.CDS.1829_mRNA, bin18.fa_assembly.RAST.CDS.1717, bin18.fa_assembly.RAST.CDS.1717_mRNA, bin18.fa_assembly.RAST.CDS.1322_mRNA, bin18.fa_assembly.RAST.CDS.1322, bin18.fa_assembly.RAST.CDS.1828_mRNA, bin18.fa_assembly.RAST.CDS.1828, bin18.fa_assembly.RAST.CDS.1587, bin18.fa_assembly.RAST.CDS.1587_mRNA, bin18.fa_assembly.RAST.CDS.1503_mRNA, bin18.fa_assembly.RAST.CDS.429, bin18.fa_assembly.RAST.CDS.429_mRNA, bin18.fa_assembly.RAST.CDS.1503, bin18.fa_assembly.RAST.CDS.1504_mRNA, bin18.fa_assembly.RAST.CDS.1504